One subsystem of YL58 (AGStecher/OMM12-Resource), a genome-scale metabolic model of Blautia producta: 5 reactions and 3 genes.

1. L-Aspartic acid:oxygen oxidoreductase (deaminating), EC 1.4.3.16
   H2O + O2 + L-Aspartate → H2O2 + NH3 + Oxaloacetate  (cytosol)
   Genes: QQQ91902_1

2. L-aspartate:oxygen oxidoreductase, EC 1.4.3.16
   O2 + L-Aspartate → H+ + H2O2 + Iminoaspartate  (cytosol)
   Genes: QQQ91902_1

3. glycerone phosphate:iminosuccinate alkyltransferase (cyclizing), EC 2.5.1.72
   Iminoaspartate + Glycerone-phosphate → 2 H2O + Phosphate + Quinolinate  (cytosol)
   Genes: QQQ91901_1

4. Nicotinate-nucleotide:pyrophosphate phosphoribosyltransferase (carboxylating), EC 2.4.2.19
   H+ + PRPP + Quinolinate → PPi + CO2 + Nicotinate ribonucleotide  (cytosol)
   Genes: QQQ91903_1

5. L-aspartate : fumarate oxidoreductase (deaminating), EC 1.4.3.16
   L-Aspartate + Fumarate → H+ + Iminoaspartate + Succinate  (cytosol)
   Genes: QQQ91902_1

Genes: QQQ91902_1, QQQ91903_1, QQQ91901_1

Subsystem: nicotine biosynthesis